Reactions with no subsystem in Azospirillum sp. 47_25 (part 1 of 2)
Subsystem of 1896971.0 (lanl/friendlyNets), a genome-scale metabolic model of Azospirillum sp. 47_25. It holds 192 reactions and 145 genes.

- Myristoyl-ACP + CoA ⇌ Myristoyl-CoA + ACP in the cytosol. [Acyl-carrier-protein] acetyltransferase, encoded by OLA81744.1.
- Octodecanoyl-ACP + CoA + H+ ⇌ strcoa + ACP in the cytosol. stearyl-ACP:[acyl-carrier-protein] transferase (EC 2.3.1.3), encoded by OLA81744.1.
- hexadecenoate + ATP + ACP → Hexadecenoyl-ACP + PPi + AMP + 2 H+ in the cytosol. acyl-[acyl-carrier-protein] synthetase  (n-C16:1) (EC 6.2.1.20), encoded by OLA81893.1 or OLA81893.1 or OLA80674.1.
- ATP + Palmitate + ACP → Palmitoyl-ACP + PPi + AMP + 2 H+ in the cytosol. palmitate-[acyl-carrier-protein] ligase (EC 6.2.1.20), encoded by OLA81893.1 or OLA81893.1.
- 2 H+ + Glycerol-3-phosphate + Palmitoyl-ACP → 1-hexadecanoyl-sn-glycerol 3-phosphate + ACP in the cytosol. glycerol-3-phosphate acyltransferase (C16:0) (EC 2.3.1.15), encoded by OLA80674.1.
- octanoate + ATP + ACP → Octanoyl-ACP + PPi + AMP + H+ in the cytosol. acyl-[acyl-carrier-protein] synthetase  (n-C8:0) (EC 6.2.1.20, 6.2.1.47), encoded by OLA81893.1 or OLA81893.1.
- ddca + ATP + ACP → PPi + AMP + H+ + Dodecanoyl-ACP in the cytosol. laurate-[acyl-carrier-protein] ligase (EC 6.2.1.20), encoded by OLA81893.1 or OLA80674.1 or OLA81893.1.
- Glycerol-3-phosphate + Dodecanoyl-ACP → 1-dodecanoyl-sn-glycerol 3-phosphate + ACP in the cytosol. glycerol-3-phosphate acyltransferase (C12:0) (EC 2.3.1.15), encoded by OLA80674.1.
- ATP + ACP + tetradecenoate → PPi + AMP + 2 H+ + Tetradecenoyl-ACP in the cytosol. acyl-[acyl-carrier-protein] synthetase  (n-C14:1) (EC 6.2.1.20), encoded by OLA80674.1.
- Tetradecenoyl-ACP + 2 H+ + Glycerol-3-phosphate → 1-tetradec-7-enoyl-sn-glycerol 3-phosphate + ACP in the cytosol. glycerol-3-phosphate acyltransferase (C14:1) (EC 2.3.1.15), encoded by OLA80674.1.
- 0.00280616 Calomide + 0.00280616 Heme + 0.00280616 Fe2+ + 0.00280616 Riboflavin + 0.00280616 Siroheme + 0.00280616 FMN + 0.00280616 Spermidine + 0.00280616 Mn2+ + 0.00280616 Zn2+ + 0.00280616 Pyridoxal phosphate + 0.00280616 BIOT + 0.00280616 Co2+ + 0.00280616 Cu2+ + 0.0250106 core oligosaccharide lipid A + 0.00280616 2-Demethylmenaquinone 8 + 0.241799 L-Isoleucine + 0.00280616 5-Methyltetrahydrofolate + 0.00280616 Ca2+ + 0.0311453 Stearoylcardiolipin (B. subtilis) + 0.00280616 Cl- + 0.352233 L-Valine + 0.0472019 L-Tryptophan + 0.00280616 TPP + 0.00280616 FAD + 0.285438 L-Lysine + 0.00280616 Tetrahydrofolate + 0.00280616 Ubiquinone-8 + 0.0250106 Peptidoglycan polymer (n subunits) + 0.00280616 Menaquinone 8 + 0.00280616 NAD + 40.1102 ATP + 0.219088 L-Glutamate + 0.0908319 UTP + 0.00280616 CoA + 0.0311453 phosphatidylethanolamine dioctadecanoyl + 0.0311453 Phosphatidylglycerol dioctadecanoyl + 0.00280616 Sulfate + 0.427934 L-Alanine + DNA replication + 0.211073 L-Threonine + 0.00280616 10-Formyltetrahydrofolate + 0.00280616 ACP + 0.246697 L-Arginine + 0.00280616 S-Adenosyl-L-methionine + 0.0157642 TTP + Protein biosynthesis + 0.135407 GTP + 0.375389 L-Leucine + 0.00280616 GSH + 0.200831 L-Aspartate + 0.184355 L-Proline + 0.0841036 CTP + 0.219088 L-Glutamine + 0.00280616 NADP + 0.50987 Glycine + 0.154519 L-Phenylalanine + RNA transcription + 0.00280616 Putrescine + 0.0162769 dCTP + 0.200831 L-Asparagine + 0.127801 L-Methionine + 0.00280616 UDP-N-acetylglucosamine + 0.0157642 dATP + 0.0250106 Bactoprenyl diphosphate + 0.120677 L-Tyrosine + 0.0162769 dGTP + 0.00280616 fe3 + 0.0761465 L-Cysteine + 0.0792636 L-Histidine + 35.5403 H2O + 0.179456 L-Serine + 0.00280616 K+ + 0.00280616 Mg → Biomass + 0.00280616 Dimethylbenzimidazole + 0.00280616 Cobinamide + 0.00280616 apo-ACP + 40 ADP + 40 H+ + 0.4846 PPi + 39.9972 Phosphate + 0.0250106 Peptidoglycan polymer (n-1 subunits) in the cytosol. biomass, no gene assigned.
- Peptidoglycan polymer (n-1 subunits) + Undecaprenyl-diphospho-N-acetylmuramoyl--N-acetylglucosamine-L-ala-D-glu-meso-2-6-diaminopimeloyl-D-ala-D-ala ⇌ Bactoprenyl diphosphate + Peptidoglycan polymer (n subunits) in the cytosol. Peptidoglycan subunit synthesis, encoded by OLA81794.1 or OLA81080.1.
- → DNA replication in the cytosol. DNA replication, encoded by OLA80882.1 or OLA79311.1 or OLA81763.1 or (OLA78828.1 and (OLA81571.1 or OLA79239.1) and OLA80290.1 and OLA79161.1 and OLA81590.1 and OLA79713.1 and OLA79750.1 and OLA80298.1 and OLA81589.1 and OLA81285.1 and OLA81802.1).
- octadecenoate + 2-Acyl-sn-glycero-3-phosphoglycerol octadec-11-enoyl + ATP → PPi + AMP + Phosphatidylglycerol dioctadec-11-enoyl + H+ in the cytosol. 2-acyl-glycerophospho-glycerol acyltransferase (n-C18:1) (EC 2.3.1.40), encoded by OLA81893.1 or OLA81893.1.
- H2O + gly-asp-L ⇌ Glycine + L-Aspartate in the cytosol. aminopeptidase (EC 3.4.13.18), encoded by OLA79350.1 or OLA78872.1.
- Gly-Phe + H2O ⇌ L-Phenylalanine + Glycine in the cytosol. Gly-Phe aminopeptidase (EC 3.4.11.2), encoded by OLA79350.1 or OLA78872.1.
- H2O + L-alanylglycine ⇌ L-Alanine + Glycine in the cytosol. aminopeptidase (EC 3.4.13.18), encoded by OLA79350.1 or OLA78872.1.
- Gly-Tyr + H2O ⇌ L-Tyrosine + Glycine in the cytosol. Gly-Try aminopeptidase (EC 3.4.11.2), encoded by OLA79350.1 or OLA78872.1.
- Gly-Gln + H2O ⇌ L-Glutamine + Glycine in the cytosol. aminopeptidase (EC 3.4.13.18), encoded by OLA79350.1 or OLA78872.1.
- Gly-Cys + H2O ⇌ Glycine + L-Cysteine in the cytosol. Gly-Cys aminopeptidase (EC 3.4.11.2), encoded by OLA79350.1 or OLA78872.1.
- gly-glu-L + H2O ⇌ L-Glutamate + Glycine in the cytosol. methionyl aminopeptidase, encoded by OLA79350.1 or OLA78872.1.
- H2O + ala-L-glu-L ⇌ L-Glutamate + L-Alanine in the cytosol. methionyl aminopeptidase, encoded by OLA79350.1 or OLA78872.1.
- H2O + ala-L-Thr-L ⇌ L-Threonine + L-Alanine in the cytosol. methionyl aminopeptidase, encoded by OLA79350.1 or OLA78872.1.
- Ala-Gln + H2O ⇌ L-Alanine + L-Glutamine in the cytosol. aminopeptidase (EC 3.4.13.18), encoded by OLA79350.1 or OLA78872.1.
- H2O + ala-L-asp-L ⇌ L-Alanine + L-Aspartate in the cytosol. aminopeptidase (EC 3.4.13.18), encoded by OLA79350.1 or OLA78872.1.
- Ala-His + H2O ⇌ L-Histidine + L-Alanine in the cytosol. aminopeptidase (EC 3.4.13.18), encoded by OLA79350.1 or OLA78872.1.
- met-L-ala-L + H2O + H+ ⇌ L-Alanine + L-Methionine in the cytosol. methionyl aminopeptidase, encoded by OLA79350.1 or OLA78872.1.
- H2O + Gly-Met ⇌ Glycine + L-Methionine in the cytosol. aminopeptidase (EC 3.4.13.18), encoded by OLA79350.1 or OLA78872.1.
- Gly-Leu + H2O ⇌ Glycine + L-Leucine in the cytosol. Gly-Leu aminopeptidase (EC 3.4.11.2), encoded by OLA79350.1 or OLA78872.1.
- H2O + gly-asn-L ⇌ L-Asparagine + Glycine in the cytosol. methionyl aminopeptidase, encoded by OLA79350.1 or OLA78872.1.
- 1-tetradecanoyl-sn-glycerol 3-phosphate + H+ + Myristoyl-ACP → 1,2-ditetradecanoyl-sn-glycerol 3-phosphate + ACP in the cytosol. 1-tetradecanoyl-sn-glycerol 3-phosphate O-acyltransferase (n-C14:0) (EC 2.3.1.51), encoded by OLA79478.1.
- CTP + 1,2-ditetradecanoyl-sn-glycerol 3-phosphate → PPi + H+ + CDP-1,2-ditetradecanoylglycerol in the cytosol. CDP-diacylglycerol synthetase (n-C14:0) (EC 2.7.7.41), encoded by OLA78833.1.
- CDP-1,2-ditetradecanoylglycerol + L-Serine → phosphatidylserine ditetradecanoyl + CMP + 2 H+ in the cytosol. Phosphatidylserine syntase (n-C14:0) (EC 2.7.8.8), encoded by OLA79179.1.
- 2 H+ + phosphatidylserine ditetradecanoyl → phosphatidylethanolamine ditetradecanoyl + CO2 in the cytosol. Phosphatidylserine decarboxylase (n-C14:0) (EC 4.1.1.65), encoded by OLA79178.1.
- Glycerol-3-phosphate + CDP-1,2-ditetradecanoylglycerol ⇌ Phosphatidylglycerophosphate ditetradecanoyl + CMP in the cytosol. Phosphatidylglycerol synthase (n-C14:0) (EC 2.7.8.5), encoded by OLA78952.1.
- CTP + 1,2-diisohexadecanoyl-sn-glycerol 3-phosphate → PPi + H+ + CDP-1,2-diisohexadecanoylglycerol in the cytosol. isohexadecanoyl-phosphatidate cytidylyltransferase (EC 2.7.7.41), encoded by OLA78833.1.
- CDP-1,2-diisohexadecanoylglycerol + L-Serine → Diisohexadecanoylphosphatidylserine + CMP + 2 H+ in the cytosol. isohexadecanoyl-CDPdiacylglycerol-serine O-phosphatidyltransferase (EC 2.7.8.8), encoded by OLA79179.1.
- 2 H+ + Diisohexadecanoylphosphatidylserine → Diisohexadecanoylphosphatidylethanolamine + CO2 in the cytosol. isohexadecanoyl-phosphatidylserine decarboxylase (EC 4.1.1.65), encoded by OLA79178.1.
- Glycerol-3-phosphate + CDP-1,2-diisohexadecanoylglycerol ⇌ Diisohexadecanoylphosphatidylglycerophosphate + CMP in the cytosol. isohexadecanoyl-CDPdiacylglycerol:sn-glycerol-3-phosphate 3-phosphatidyltransferase (EC 2.7.8.5), encoded by OLA78952.1.
- tetradecenoate + 2-Acyl-sn-glycero-3-phosphoethanolamine tetradec-7-enoyl + ATP → phosphatidylethanolamine ditetradec-7-enoyl + PPi + AMP + H+ in the cytosol. 2-acyl-glycerophospho-ethanolamine acyltransferase (n-C14:1) (EC 2.3.1.40), encoded by OLA81893.1 or OLA81893.1.
- 1,2-ditetradec-7-enoyl-sn-glycerol 3-phosphate + CTP → CDP-1,2-ditetradec-7-enoylglycerol + PPi + H+ in the cytosol. CDP-diacylglycerol synthetase (n-C14:1) (EC 2.7.7.41), encoded by OLA78833.1.
- Glycerol-3-phosphate + CDP-1,2-ditetradec-7-enoylglycerol ⇌ Phosphatidylglycerophosphate ditetradec-7-enoyl + CMP in the cytosol. Phosphatidylglycerol synthase (n-C14:1) (EC 2.7.8.5), encoded by OLA78952.1.
- L-Serine + CDP-1,2-ditetradec-7-enoylglycerol → CMP + 2 H+ + phosphatidylserine ditetradec-7-enoyl in the cytosol. Phosphatidylserine syntase (n-C14:1) (EC 2.7.8.8), encoded by OLA79179.1.
- phosphatidylserine ditetradec-7-enoyl + 2 H+ → CO2 + phosphatidylethanolamine ditetradec-7-enoyl in the cytosol. Phosphatidylserine decarboxylase (n-C14:1) (EC 4.1.1.65), encoded by OLA79178.1.
- 6-methyl-trans-oct-2-enoyl-ACP + NADH + H+ → 6-methyl-octanoyl-ACP + NAD in the cytosol. 6-methyl-trans-oct-2-enoyl-ACP:NAD+ oxidoreductase (A-specific) (EC 1.3.1.0), encoded by OLA81299.1.
- 5-methyl-3-hydroxy-hexanoyl-ACP ⇌ 5-methyl-trans-hex-2-enoyl-ACP + H2O in the cytosol. 5-methyl-3-hydroxy-hexanoyl-ACP hydro-lyase (EC 4.2.1.0), encoded by OLA78855.1.
- NADH + H+ + 5-methyl-trans-hex-2-enoyl-ACP → 5-methyl-hexanoyl-ACP + NAD in the cytosol. 5-methyl-trans-hex-2-enoyl-ACP:NAD+ oxidoreductase (A-specific) (EC 1.3.1.0), encoded by OLA81299.1.
- ocdca + 2-Acyl-sn-glycero-3-phosphoethanolamine (n-C18:0) + ATP → phosphatidylethanolamine dioctadecanoyl + PPi + AMP + H+ in the cytosol. 2-acyl-glycerophospho-ethanolamine acyltransferase (n-C18:0) (EC 2.3.1.40), encoded by OLA81893.1 or OLA81893.1.
- 2-Acyl-sn-glycero-3-phosphoglycerol octadecanoyl + ATP + ocdca → Phosphatidylglycerol dioctadecanoyl + PPi + AMP + H+ in the cytosol. 2-acyl-glycerophospho-glycerol acyltransferase (n-C18:0) (EC 2.3.1.40), encoded by OLA81893.1 or OLA81893.1.
- 2 Phosphatidylglycerol dioctadecanoyl → Glycerol + Stearoylcardiolipin (B. subtilis) in the cytosol. stearoyl-cardiolipin synthase, no gene assigned.
- 7-methyl-3-hydroxy-octanoyl-ACP ⇌ H2O + 7-methyl-trans-oct-2-enoyl-ACP in the cytosol. 7-methyl-3-hydroxy-octanoyl-ACP hydro-lyase (EC 4.2.1.0), encoded by OLA78855.1.
- NADH + 7-methyl-trans-oct-2-enoyl-ACP + H+ → NAD + 7-methyl-octanoyl-ACP in the cytosol. 7-methyl-trans-oct-2-enoyl-ACP:NAD+ oxidoreductase (A-specific) (EC 1.3.1.0), encoded by OLA81299.1.
- 12-methyl-trans-tetra-dec-2-enoyl-ACP + NADH + H+ → 12-methyl-tetra-decanoyl-ACP + NAD in the cytosol. 12-methyl-trans-tetra-dec-2-enoyl-ACP:NAD+ oxidoreductase (A-specific) (EC 1.3.1.0), encoded by OLA81299.1.
- Selenomethionine + H2O + ATP → Se-Adenosylselenomethionine + Phosphate + PPi + H+ in the cytosol. ATP:L-selenomethione S-adenosyltransferase (EC 2.5.1.6), encoded by OLA79889.1.
- gly-pro-L + H2O → L-Proline + Glycine in the cytosol. methionyl aminopeptidase, encoded by OLA79350.1 or OLA78872.1.
- 1,2-diisotetradecanoyl-sn-glycerol 3-phosphate + CTP → PPi + H+ + CDP-1,2-diisotetradecanoylglycerol in the cytosol. isotetradecanoyl-phosphatidate cytidylyltransferase (EC 2.7.7.41), encoded by OLA78833.1.
- CDP-1,2-diisotetradecanoylglycerol + L-Serine → Diisotetradecanoylphosphatidylserine + CMP + 2 H+ in the cytosol. isotetradecanoyl-CDPdiacylglycerol-serine O-phosphatidyltransferase (EC 2.7.8.8), encoded by OLA79179.1.
- 2 H+ + Diisotetradecanoylphosphatidylserine → Diisotetradecanoylphosphatidylethanolamine + CO2 in the cytosol. isotetradecanoyl-phosphatidylserine decarboxylase (EC 4.1.1.65), encoded by OLA79178.1.
- Glycerol-3-phosphate + CDP-1,2-diisotetradecanoylglycerol ⇌ Diisotetradecanoylphosphatidylglycerophosphate + CMP in the cytosol. isotetradecanoyl-CDPdiacylglycerol:sn-glycerol-3-phosphate 3-phosphatidyltransferase (EC 2.7.8.5), encoded by OLA78952.1.
- L-Lactate + Ubiquinone-8 → Ubiquinol-8 + Pyruvate in the cytosol. lactate oxidation (EC 1.1.2.3), encoded by OLA79417.1 or OLA80676.1.
- UTP + Pyruvate → UDP + Phosphoenolpyruvate + H+ in the cytosol. UTP:pyruvate 2-O-phosphotransferase (EC 2.7.1.40), encoded by OLA81177.1.
- Reducedferredoxin + CO2 + Acetyl-CoA + H+ ⇌ Oxidizedferredoxin + CoA + Pyruvate in the cytosol. pyruvate ferredoxin oxidoreductase (EC 1.2.7.1), encoded by OLA78879.1.
- Pyruvate + CTP → Phosphoenolpyruvate + H+ + CDP in the cytosol. CTP:pyruvate 2-O-phosphotransferase (EC 2.7.1.40), encoded by OLA81177.1.
- H2O + ATP + CO2 + Pyruvate → ADP + Phosphate + Oxaloacetate + 2 H+ in the cytosol. pyruvate carboxylase, no gene assigned.
- 8-methyl-trans-dec-2-enoyl-ACP + NADH + H+ → 8-methyl-decanoyl-ACP + NAD in the cytosol. 8-methyl-trans-dec-2-enoyl-ACP:NAD+ oxidoreductase (A-specific) (EC 1.3.1.0), encoded by OLA81299.1.
- 14-methyl-trans-pentadec-2-enoyl-ACP + NADH + H+ → 14-methyl-pentadecanoyl-ACP + NAD in the cytosol. 14-methyl-trans-pentadec-2-enoyl-ACP:NAD+ oxidoreductase (A-specific) (EC 1.3.1.0), encoded by OLA81299.1.
- 13-methyl-trans-tetra-dec-2-enoyl-ACP + NADH + H+ → 13-methyl-tetra-decanoyl-ACP + NAD in the cytosol. 13-methyl-trans-tetra-dec-2-enoyl-ACP:NAD+ oxidoreductase (A-specific) (EC 1.3.1.0), encoded by OLA81299.1.
- 10-methyl-trans-undec-2-enoyl-ACP + NADH + H+ → 10-methyl-undecanoyl-ACP + NAD in the cytosol. 10-methyl-trans-undec-2-enoyl-ACP:NAD+ oxidoreductase (A-specific) (EC 1.3.1.0), encoded by OLA81299.1.
- 6-methyl-trans-hept-2-enoyl-ACP + NADH + H+ → 6-methyl-heptanoyl-ACP + NAD in the cytosol. 6-methyl-trans-hept-2-enoyl-ACP:NAD+ oxidoreductase (A-specific) (EC 1.3.1.0), encoded by OLA81299.1.
- 11-methyl-3-hydroxy-dodecanoyl-ACP ⇌ 11-methyl-trans-dodec-2-enoyl-ACP + H2O in the cytosol. 11-methyl-3-hydroxy-dodecanoyl-ACP hydro-lyase (EC 4.2.1.0), encoded by OLA78855.1.
- NADH + H+ + 11-methyl-trans-dodec-2-enoyl-ACP → 11-methyl-dodecanoyl-ACP + NAD in the cytosol. 11-methyl-trans-dodec-2-enoyl-ACP:NAD+ oxidoreductase (A-specific) (EC 1.3.1.0), encoded by OLA81299.1.
- dATP + H+ + GMP ⇌ dADP + GDP in the cytosol. guanylate kinase (GMP:dATP), encoded by OLA81719.1.
- 2-Acyl-sn-glycero-3-phosphoglycerol hexadec-9-enoyl + ATP + hexadecenoate → Phosphatidylglycerol dihexadec-9-enoyl + PPi + AMP + H+ in the cytosol. 2-acyl-glycerophospho-glycerol acyltransferase (n-C16:1) (EC 2.3.1.40), encoded by OLA81893.1 or OLA81893.1.
- → RNA transcription in the cytosol. RNA transcription, encoded by (OLA79907.1 or OLA79908.1) and OLA78902.1 and OLA79312.1 and OLA81199.1 and (OLA79907.1 or OLA79908.1) and OLA81708.1.
- (R)-3-hydroxy-cis-dodec-5-enoyl-[acyl-carrier protein] ⇌ trans-3-cis-5-dodecenoyl-[acyl-carrier protein] + H2O in the cytosol. 3-hydroxyacyl-[acyl-carrier-protein] dehydratase (n-C12:1) (EC 4.2.1.61), encoded by OLA78855.1.
- two linked disacharide pentapeptide and tetrapeptide murein units (uncrosslinked, middle of chain) + H2O ⇌ D-Alanine + two linked disacharide tetrapeptide murein units (uncrosslinked, middle of chain) in the cytosol. murein D,D-carboxypeptidase (murein5p4p) (periplasm) (EC 3.4.16.4), encoded by OLA81284.1 or OLA79267.1.
- UDP-N-acetylmuramoyl-L-alanyl-D-gamma-glutamyl-meso-2,6-diaminopimelate-D-alanine + H2O ⇌ UDP-N-acetylmuramoyl-L-alanyl-D-gamma-glutamyl-meso-2-6-diaminopimelate + D-Alanine in the cytosol. UDP-N-acetylmuramoyl-L-alanyl-D-gamma-glutamyl-meso-2,6-diaminopimelate-D-alanine L,D-carboxypeptidase, encoded by OLA79266.1 or OLA81188.1.
- two disacharide linked murein units, pentapeptide crosslinked tetrapeptide (A2pm->D-ala) (middle of chain) + H2O ⇌ D-Alanine + two disacharide linked murein units, tetrapeptide corsslinked tetrapeptide (A2pm->D-ala) (middle of chain) in the cytosol. murein D,D-carboxypeptidase (murein5px4p) (periplasm) (EC 3.4.16.4), encoded by OLA81284.1 or OLA79267.1.
- two disacharide linked murein units, tetrapeptide corsslinked tetrapeptide (A2pm->D-ala) (middle of chain) + H2O ⇌ two linked disacharide tetrapeptide murein units (uncrosslinked, middle of chain) in the cytosol. murein D,D-endopeptidase (murein4px4p) (periplasm), encoded by OLA81284.1 or OLA79267.1.
- two linked disacharide tetrapeptide murein units (uncrosslinked, middle of chain) ⇌ 2 N-Acetyl-D-glucosamine(anhydrous)N-Acetylmuramyl-tetrapeptide in the cytosol. murein lytic transglycosylase (murein4p4p) (periplasm), encoded by OLA81712.1.
- N-Acetyl-D-glucosamine(anhydrous)N-Acetylmuramyl-tetrapeptide + H2O ⇌ N-Acetyl-D-glucosamine + 1,6-anhydrous-N-Acetylmuramyl-tetrapeptide in the cytosol. N-Acetyl-D-glucosamine(anhydrous)N-Acetylmuramyl-tetrapeptide beta -1,4-N-acetylglucosaminidase, encoded by OLA79692.1.
- H2O + 1,6-anhydrous-N-Acetylmuramyl-tetrapeptide ⇌ L-alanine-D-glutamate-meso-2,6-diaminoheptanedioate-D-alanine + 1,6-anhydrous-N-Acetylmuramate in the cytosol. anhydrous-N-Acetylmuramyl-tetrapeptide amidase, encoded by OLA81036.1 or OLA81092.1 or OLA79643.1 or OLA81036.1.
- H2O + N-Acetyl-D-glucosamine(anhydrous)N-Acetylmuramyl-tetrapeptide ⇌ L-alanine-D-glutamate-meso-2,6-diaminoheptanedioate-D-alanine + N-Acetyl-D-glucosamine(anhydrous)N-Acetylmuramic acid in the cytosol. N-Acetyl-D-glucosamine(anhydrous)N-Acetylmuramyl-tetrapeptide amidase, encoded by OLA81036.1 or OLA81092.1 or OLA79643.1 or OLA81036.1.
- N-Acetyl-D-glucosamine(anhydrous)N-Acetylmuramyl-tripeptide + H2O ⇌ L-alanine-D-glutamate-meso-2,6-diaminoheptanedioate + N-Acetyl-D-glucosamine(anhydrous)N-Acetylmuramic acid in the cytosol. N-Acetyl-D-glucosamine(anhydrous)N-Acetylmuramyl-tripeptide amidase, encoded by OLA81036.1 or OLA81092.1 or OLA79643.1 or OLA81036.1.
- 1,6-anhydrous-N-Acetylmuramyl-tripeptide + H2O ⇌ L-alanine-D-glutamate-meso-2,6-diaminoheptanedioate + 1,6-anhydrous-N-Acetylmuramate in the cytosol. anhydrous-N-Acetylmuramyl-tripeptide amidase, encoded by OLA81036.1 or OLA81092.1 or OLA79643.1 or OLA81036.1.
- 1,6-anhydrous-N-Acetylmuramate + H2O + ATP → MurNAc 6-phosphate + ADP in the cytosol. 1,6-anhydrous-N-Acetylmuramate kinase, encoded by OLA79400.1 or OLA80839.1.
- three disacharide linked murein units (tetrapeptide crosslinked tetrapeptide (A2pm->D-ala), one uncrosslinked tetrapaptide) (middle of chain) ⇌ N-Acetyl-D-glucosamine(anhydrous)N-Acetylmuramyl-tetrapeptide + two disacharide linked murein units, tetrapeptide corsslinked tetrapeptide (A2pm->D-ala) (middle of chain) in the cytosol. murein lytic transglycosylase (murein4px4p4p) (periplasm), encoded by OLA81712.1.
- 1,2-didodecanoyl-sn-glycerol 3-phosphate + CTP → CDP-1,2-didodecanoylglycerol + PPi + H+ in the cytosol. CDP-diacylglycerol synthetase (n-C12:0) (EC 2.7.7.41), encoded by OLA78833.1.
- L-Serine + CDP-1,2-didodecanoylglycerol → CMP + 2 H+ + phosphatidylserine didodecanoyl in the cytosol. Phosphatidylserine syntase (n-C12:0) (EC 2.7.8.8), encoded by OLA79179.1.
- phosphatidylserine didodecanoyl + 2 H+ → phosphatidylethanolamine didodecanoyl + CO2 in the cytosol. Phosphatidylserine decarboxylase (n-C12:0) (EC 4.1.1.65), encoded by OLA79178.1.
- Glycerol-3-phosphate + CDP-1,2-didodecanoylglycerol ⇌ Phosphatidylglycerophosphate didodecanoyl + CMP in the cytosol. Phosphatidylglycerol synthase (n-C12:0) (EC 2.7.8.5), encoded by OLA78952.1.
- 14-methyl-3-hydroxy-hexa-decanoyl-ACP ⇌ 14-methyl-trans-hexa-dec-2-enoyl-ACP + H2O in the cytosol. 14-methyl-3-hydroxy-hexa-decanoyl-ACP hydro-lyase (EC 4.2.1.0), encoded by OLA78855.1.
- NADH + H+ + 14-methyl-trans-hexa-dec-2-enoyl-ACP → 14-methyl-hexa-decanoyl-ACP + NAD in the cytosol. 14-methyl-trans-hexa-dec-2-enoyl-ACP:NAD+ oxidoreductase (A-specific) (EC 1.3.1.0), encoded by OLA81299.1.
- Ala-Leu + H2O → L-Leucine + L-Alanine in the cytosol. aminopeptidase (EC 3.4.13.18), encoded by OLA79350.1 or OLA78872.1.